Path2Models BMID000000142306: Atrazine degradation
Organism: Sinorhizobium meliloti (strain SM11)
1 reaction and 3 genes.
The model assigns no subsystems; reactions are grouped by the KEGG pathway of their KEGG reaction, so a group may be only a fragment of its pathway. Arrows are two-way because the pipeline did not curate directions.

1. Urea amidohydrolase, EC 3.5.1.5
   2 H(+) + urea + H2O <=> CO(2) + 2 NH4(+)  (intracellular)
   Genes: SM11_chr2624 or SM11_chr2627 or SM11_chr2629